Transport, Outer Membrane in an organism or community that the file does not name
Subsystem of SRR9274614.asm1 (Gibbons-Lab/2021_microbiome_course_data), a genome-scale metabolic model of an organism or community that the file does not name. It holds 12 reactions.
The model file names no subsystems; reactions are grouped by the subsystem or pathway that their identifiers have in BiGG, VMH, KEGG or MetaCyc, so a group may be only a fragment of its pathway.

1. 1,4-alpha-D-glucan transport via diffusion (extracellular to periplasm) irreversible, EC 2.4.1.161
   1,4-alpha-D-glucan [extracellular space] -> 1,4-alpha-D-glucan [periplasm]

2. 2 5 diketo D gluconate transport via diffusion  extracellular to periplasm
   2,5-diketo-D-gluconate [extracellular space] <-> 2,5-diketo-D-gluconate [periplasm]

3. Adenosine transport via diffusion (extracellular to periplasm)
   Adenosine [extracellular space] <-> Adenosine [periplasm]

4. Benzyl alcohol transport via diffusion (extraorganism to periplasm)
   Benzyl alcohol [periplasm] <-> Benzyl alcohol [extracellular space]

5. L Carnosine transport via diffusion  extracellular to periplasm
   L-Carnosine [extracellular space] <-> L-Carnosine [periplasm]

6. Co transport via diffusion (extracellular to periplasm)
   Carbon monoxide [extracellular space] <-> Carbon monoxide [periplasm]
   Genes: none (spontaneous)

7. Fe-enterobactin transport via ton system (extracellular)
   Fe-enterobactin [extracellular space] + H+ [periplasm] -> Fe-enterobactin [periplasm] + H+ [cytosol]

8. Glutarate transport via diffusion  extracellular to periplasm
   Glutarate [extracellular space] <-> Glutarate [periplasm]

9. MaltoseMaltotriose transport via diffusion (extracellular to periplasm) irreversible
   Maltose [extracellular space] -> Maltose [periplasm]

10. R 3 Hydroxy acid transport diffusion C101  extracellular to periplasm
   3 Hydroxy 4Z decenic acid [periplasm] <-> 3 Hydroxy 4Z decenic acid [extracellular space]

11. Salmochelin S4 Fe III transport via ton system extracellular
   H+ [periplasm] + Salmochelin-S4-Fe-III [extracellular space] -> H+ [cytosol] + Salmochelin-S4-Fe-III [periplasm]

12. Trinitrotoluene transport via diffusion  extracellular to periplasm  irreversible
   2 4 6 Trinitrotoluene [extracellular space] -> 2 4 6 Trinitrotoluene [periplasm]